Glycerophospholipid metabolism in an organism or community that the file does not name
Subsystem of bg11-EX_photon_e478.046-control_0h_30Context_Model (extrevaro/e-merlin), a genome-scale metabolic model of an organism or community that the file does not name. It holds 25 reactions and 7 genes.
The model file names no subsystems; reactions are grouped by the subsystem or pathway that their identifiers have in BiGG, VMH, KEGG or MetaCyc, so a group may be only a fragment of its pathway.

reaction | equation | compartment | EC | gene rule | PMID
G3PD1ir: Glycerol 3 phosphate dehydrogenase  NAD | H+ + NADH + Dihydroxyacetone phosphate ⇌ NAD+ + Glycerol 3-phosphate | cytosol | 1.1.1.8, 1.1.1.94 | SGL_RS04330 | -
G3PAT160: Glycerol-3-phosphate acyltransferase (C16:0) | Palmitoyl-ACP (n-C16:0ACP) + Glycerol 3-phosphate → Acyl carrier protein + 1-hexadecanoyl-sn-glycerol 3-phosphate | cytosol | 2.3.1.15 | SGL_RS04070 or SGL_RS09225 | -
AGPAT160: 1-hexadecanoyl-sn-glycerol 3-phosphate O-acyltransferase (n-C16:0) | Palmitoyl-ACP (n-C16:0ACP) + 1-hexadecanoyl-sn-glycerol 3-phosphate → Acyl carrier protein + 1,2-dihexadecanoyl-sn-glycerol 3-phosphate | cytosol | 2.3.1.51 | SGL_RS12400 | -
DASYN160: CDP-diacylglycerol synthetase (n-C16:0) | H+ + 1,2-dihexadecanoyl-sn-glycerol 3-phosphate + CTP C9H12N3O14P3 → Diphosphate + CDP-1,2-dihexadecanoylglycerol | cytosol | 2.7.7.41 | SGL_RS07110 | -
PGSA160: Phosphatidylglycerol synthase (n-C16:0) | CDP-1,2-dihexadecanoylglycerol + Glycerol 3-phosphate → H+ + CMP C9H12N3O8P + Phosphatidylglycerophosphate (dihexadecanoyl, n-C16:0) | cytosol | 2.7.8.5 | SGL_RS11680 | -
PGPP160: Phosphatidylglycerol phosphate phosphatase (n-C16:0) | H2O + Phosphatidylglycerophosphate (dihexadecanoyl, n-C16:0) → Phosphate + Phosphatidylglycerol (dihexadecanoyl, n-C16:0) | cytosol | 3.1.3.27 | - | -
PAPA160: Phosphatidate phosphatase (n-C16:0) | H2O + 1,2-dihexadecanoyl-sn-glycerol 3-phosphate → Phosphate + 1,2-Diacyl-sn-glycerol (dihexadecanoyl, n-C16:0) | cytosol | 3.1.3.4 | SGL_RS14980 | -
G3PAT161: Glycerol-3-phosphate acyltransferase (C16:1) | Cis-hexadec-9-enoyl-[acyl-carrier protein] (n-C16:1) + Glycerol 3-phosphate → Acyl carrier protein + 1-hexadec-9-enoyl-sn-glycerol 3-phosphate | cytosol | 2.3.1.15 | SGL_RS04070 or SGL_RS09225 | -
AGPAT161: 1-hexadec-7-enoyl-sn-glycerol 3-phosphate O-acyltransferase (n-C16:1) | Cis-hexadec-9-enoyl-[acyl-carrier protein] (n-C16:1) + 1-hexadec-9-enoyl-sn-glycerol 3-phosphate → Acyl carrier protein + 1,2-dihexadec-9-enoyl-sn-glycerol 3-phosphate | cytosol | 2.3.1.51 | SGL_RS12400 | -
DASYN161: CDP-diacylglycerol synthetase (n-C16:1) | H+ + 1,2-dihexadec-9-enoyl-sn-glycerol 3-phosphate + CTP C9H12N3O14P3 → Diphosphate + CDP-1,2-dihexadec-9-enoylglycerol | cytosol | 2.7.7.41 | SGL_RS07110 | -
PGSA161: Phosphatidylglycerol synthase (n-C16:1) | CDP-1,2-dihexadec-9-enoylglycerol + Glycerol 3-phosphate → H+ + CMP C9H12N3O8P + Phosphatidylglycerophosphate (dihexadec-9-enoyl, n-C16:1) | cytosol | 2.7.8.5 | SGL_RS11680 | -
PGPP161: Phosphatidylglycerol phosphate phosphatase (n-C16:1) | H2O + Phosphatidylglycerophosphate (dihexadec-9-enoyl, n-C16:1) → Phosphate + Phosphatidylglycerol (dihexadec-9-enoyl, n-C16:1) | cytosol | 3.1.3.27 | - | -
PAPA161: Phosphatidate phosphatase (n-C16:1) | H2O + 1,2-dihexadec-9-enoyl-sn-glycerol 3-phosphate → Phosphate + 1,2-Diacyl-sn-glycerol (dihexadec-9-enoyl, n-C16:1) | cytosol | - | SGL_RS14980 | -
G3PAT180: Glycerol-3-phosphate acyltransferase (C18:0) | Octadecanoyl-ACP (n-C18:0ACP) + Glycerol 3-phosphate → Acyl carrier protein + 1-octadecanoyl-sn-glycerol 3-phosphate | cytosol | 2.3.1.15 | SGL_RS04070 or SGL_RS09225 | -
AGPAT180: 1-octadecanoyl-sn-glycerol 3-phosphate O-acyltransferase (n-C18:0) | 1-octadecanoyl-sn-glycerol 3-phosphate + Octadecanoyl-ACP (n-C18:0ACP) → Acyl carrier protein + 1,2-dioctadecanoyl-sn-glycerol 3-phosphate | cytosol | 2.3.1.51 | SGL_RS12400 | -
DASYN180: CDP-diacylglycerol synthetase (n-C18:0) | H+ + 1,2-dioctadecanoyl-sn-glycerol 3-phosphate + CTP C9H12N3O14P3 → Diphosphate + CDP-1,2-dioctadecanoylglycerol | cytosol | 2.7.7.41 | SGL_RS07110 | -
PGSA180: Phosphatidylglycerol synthase (n-C18:0) | CDP-1,2-dioctadecanoylglycerol + Glycerol 3-phosphate → H+ + CMP C9H12N3O8P + Phosphatidylglycerophosphate (dioctadecanoyl, n-C18:0) | cytosol | 2.7.8.5 | SGL_RS11680 | -
PGPP180: Phosphatidylglycerol phosphate phosphatase (n-C18:0) | H2O + Phosphatidylglycerophosphate (dioctadecanoyl, n-C18:0) → Phosphate + Phosphatidylglycerol (dioctadecanoyl, n-C18:0) | cytosol | 3.1.3.27 | - | -
PAPA180: Phosphatidate phosphatase (n-C18:0) | H2O + 1,2-dioctadecanoyl-sn-glycerol 3-phosphate → Phosphate + 1,2-Diacyl-sn-glycerol (dioctadecanoyl, n-C18:0) | cytosol | - | SGL_RS14980 | -
G3PAT181: Glycerol-3-phosphate acyltransferase (C18:1) | Cis-octadec-11-enoyl-[acyl-carrier protein] (n-C18:1) + Glycerol 3-phosphate → Acyl carrier protein + 1-octadec-11-enoyl-sn-glycerol 3-phosphate | cytosol | 2.3.1.15 | SGL_RS04070 or SGL_RS09225 | -
AGPAT181: 1-octadec-7-enoyl-sn-glycerol 3-phosphate O-acyltransferase (n-C18:1) | 1-octadec-11-enoyl-sn-glycerol 3-phosphate + Cis-octadec-11-enoyl-[acyl-carrier protein] (n-C18:1) → Acyl carrier protein + 1,2-dioctadec-11-enoyl-sn-glycerol 3-phosphate | cytosol | 2.3.1.51 | SGL_RS12400 | -
DASYN181: CDP-diacylglycerol synthetase (n-C18:1) | H+ + 1,2-dioctadec-11-enoyl-sn-glycerol 3-phosphate + CTP C9H12N3O14P3 → Diphosphate + CDP-1,2-dioctadec-11-enoylglycerol | cytosol | 2.7.7.41 | SGL_RS07110 | -
PGSA181: Phosphatidylglycerol synthase (n-C18:1) | CDP-1,2-dioctadec-11-enoylglycerol + Glycerol 3-phosphate → H+ + CMP C9H12N3O8P + Phosphatidylglycerophosphate (dioctadec-11-enoyl, n-C18:1) | cytosol | 2.7.8.5 | SGL_RS11680 | -
PGPP181: Phosphatidylglycerol phosphate phosphatase (n-C18:1) | H2O + Phosphatidylglycerophosphate (dioctadec-11-enoyl, n-C18:1) → Phosphate + Phosphatidylglycerol (dioctadec-11-enoyl, n-C18:1) | cytosol | 3.1.3.27 | - | -
PAPA181: Phosphatidate phosphatase (n-C18:1) | H2O + 1,2-dioctadec-11-enoyl-sn-glycerol 3-phosphate → Phosphate + 1,2-Diacyl-sn-glycerol (dioctadec-11-enoyl, n-C18:1) | cytosol | - | SGL_RS14980 | -